One subsystem of Salinibacter_ruber_DSM_13855_SEED_model (yw595/SEED), a genome-scale metabolic model of Salinibacter ruber DSM 13855: 5 reactions and 7 genes.

1. 3-Hydroxy-2-methylpropanoate:NAD+ oxidoreductase, EC 1.1.1.31
   NAD + 3-Hydroxyisobutyrate ⇌ NADH + H+ + 3-Oxo-2-methylpropanoate  (cytosol)
   Genes: (peg.1130) or (peg.1331) or (peg.1376)

2. (S)-3-Hydroxyisobutyryl-CoA hydro-lyase, EC 4.2.1.17
   H2O + Methacrylyl-CoA ⇌ (S)-3-Hydroxyisobutyryl-CoA  (cytosol)
   Genes: (peg.1376) or (peg.1393)

3. 2-methylpropanoyl-CoA:enzyme N6-(dihydrolipoyl)lysine, EC 2.3.1.168
   Dihydrolipoamide + Isobutyryl-CoA ⇌ CoA + S-(2-Methylpropionyl)-dihydrolipoamide  (cytosol)
   Genes: peg.751

4. rxn07431, EC 1.2.4.4
   Lipoamide + 2-Methyl-1-hydroxypropyl-TPP ⇌ TPP + S-(2-Methylpropionyl)-dihydrolipoamide  (cytosol)
   Genes: (peg.1861) or (peg.536)

5. rxn07430, EC 1.2.4.4
   TPP + H+ + 3-Methyl-2-oxobutanoate → CO2 + 2-Methyl-1-hydroxypropyl-TPP  (cytosol)
   Genes: (peg.1861) or (peg.536)

Subsystem: Valine degradation